AGORA2 Streptococcus sanguinis SK340, a genome-scale metabolic model of Streptococcus sanguinis SK340: subsystems with one or two reactions

Carbon fixation pathways in prokaryotes
- 3-hydroxypropanoyl-CoA(4-) <-> H2O + acryloyl-CoA(4-) in the cytosol. 3-Hydroxypropionyl-CoA hydro-lyase, encoded by WP_002925837.1.

Steroid metabolism
- Acetyl-CoA + cortisol <-> CoA + Hydrocortisone acetate in the cytosol. Acetyl-CoA:cortisol O-acetyltransferase, encoded by WP_002899011.1.

Biotin metabolism
- Holocarboxylase (biotin covalent bound to Lys residue of apoC) + ATP + Bicarbonate -> ADP + Carboxybiotin-carboxyl-carrier protein + H+ + phosphate in the cytosol. biotin-carboxyl-carrier-protein:carbon-dioxide ligase (ADP-forming), encoded by (unknown gene and HMPREF9387_RS02105 and HMPREF9387_RS02115 and HMPREF9387_RS04610) or WP_002926478.1.

Atrazine degradation
- Biuret + H2O <-> Allophanate + Ammonium in the cytosol. biuret amidohydrolase, encoded by WP_002925821.1 or HMPREF9387_RS01485 or WP_002926068.1 or HMPREF9387_RS02170.
- Biuret + H2O + H+ <-> CO2 + Ammonium + Urea in the cytosol. Biuret amidohydrolase, encoded by WP_002926068.1 or WP_002925821.1 or HMPREF9387_RS01485 or HMPREF9387_RS02170.

C5-branched dibasic acid metabolism
- (3S)-Citryl-CoA <-> Acetyl-CoA + H+ + Oxaloacetate in the cytosol. (3S)-citryl-CoA oxaloacetate-lyase (acetyl-CoA-forming), encoded by HMPREF9387_RS09355 or WP_002923506.1.
- 2-Oxobutanoate + CO2 <-> H+ + Methyloxaloacetate in the cytosol. methyloxaloacetate carboxy-lyase (2-oxobutanoate-forming), encoded by HMPREF9387_RS09745 or WP_002926816.1.

Toluene degradation
- 4-Methylmuconolactone <-> 3-Methylmuconolactone in the cytosol. 4-Carboxymethyl-4-methylbut-2-en-1,4-olide methylmutase, encoded by WP_002926479.1.

Nicotine degradation
- 2,6-Dihydroxypseudooxynicotine + H2O <-> 2,6-Dihydroxypyridine + 4-Methylaminobutyrate + H+ in the cytosol. 2,6-dihydroxypseudooxynicotine hydrolase, encoded by HMPREF9387_RS02235.

Heparan sulfate degradation
- H2O + Lactulose -> D-Fructose + D-Galactose in the cytosol. B-galactosidase (Lactulose), encoded by 888814.4.295_15.peg.

Ascorbate and aldarate metabolism
- D-Galactarate -> 5-Dehydro-4-deoxy-D-glucarate + H2O in the cytosol. galactarate dehydratase (EC 4.2.1.42), encoded by HMPREF9387_RS06635 or WP_002924290.1.
- L-gulono-1,4-lactone + H2O <-> L-gulonate + H+ in the cytosol. L-Gulono-1,4-lactone lactonohydrolase, encoded by WP_002927426.1.

Bile acid metabolism
- Glycodeoxycholic Acid + H2O -> deoxycholic acid + Glycine + H+ in the extracellular space. Glycodeoxycholate hydrolysis by bile salt hydrolase (EC 3.5.1.24), encoded by HMPREF9387_RS04025 or WP_002924015.1 or WP_002924833.1.
- H2O + Taurodeoxycholic acid -> deoxycholic acid + Taurine in the extracellular space. Taurodeoxycholate hydrolysis by bile salt hydrolase (EC 3.5.1.24), encoded by WP_002924833.1 or WP_002924015.1 or HMPREF9387_RS04025.

tRNA Charging
- L-Glutamyl-tRNA(Glu) + H+ + NADPH -> L-Glutamate 1-semialdehyde + NADP+ + tRNA (Glu) in the cytosol. glutamyl-tRNA reductase (EC 1.2.1.70), encoded by WP_002925770.1 or HMPREF9387_RS02300.
- ATP + L-glutamate + tRNA (Glu) -> AMP + L-Glutamyl-tRNA(Glu) + Diphosphate in the cytosol. Glutamyl-tRNA synthetase (EC 6.1.1.17), encoded by HMPREF9387_RS06410 or HMPREF9387_RS01100.

Geraniol degradation
- H2O + NAD+ + trans-Citral <-> Geranic acid + 2 H+ + NADH in the cytosol. geranial:NAD+ oxidoreductase, encoded by WP_002924649.1 or HMPREF9387_RS05570.
- 3-Hydroxy-3-(4-methylpent-3-en-1-yl)glutaryl-CoA <-> 7-Methyl-3-oxo-6-octenoyl-CoA + Acetate in the cytosol. 3-hydroxy-3-(4-methylpent-3-en-1-yl)glutaryl-CoA acetate-lyase, encoded by HMPREF9387_RS00350 or WP_002926436.1.

Xylene degradation
- 2-Hydroxy-6-oxo-7-methylocta-2,4-dienoate + H2O <-> H+ + Isobutyrate, 2-Methylpropanoate + 2-Oxopent-4-enoate in the cytosol. 2-Hydroxy-6-oxo-7-methylocta-2,4-dienoate acylhydrolase, encoded by HMPREF9387_RS02235.
- Acetate + H+ + 2-Oxopent-4-enoate <-> 2-Hydroxy-6-oxo-hept-2,4-dienoate + H2O in the cytosol. 2-hydroxymuconic semi-aldehyde (m-xylene), encoded by HMPREF9387_RS02235.

Glycosphingolipid metabolism
- gibberellin A1(1-) + H2O -> GA2 + D-Galactose in the cytosol. Beta-Galactosidase (EC 3.2.1.23), encoded by WP_032908265.1 or HMPREF9387_RS10015 or WP_002926927.1 or HMPREF9387_RS00235.

Arachidonic acid metabolism
- 5(S)-HPETE(1-) + 2 Reduced glutathione -> 5(S)-HETE + Oxidized glutathione + H2O in the cytosol. Glutathione Peroxidase (EC 1.11.1.9), encoded by WP_002924016.1.

Biosynthesis of siderophore group nonribosomal peptides
- H2O + Isochorismate -> 2,3-Dihydro-2,3-dihydroxybenzoate + Pyruvate in the cytosol. isochorismatase (EC 3.3.2.1), encoded by HMPREF9387_RS02665 or WP_002925676.1 or WP_002925633.1.

Histone phosphorylation
- Protein serine <-> [Protein]-D-serine in the cytosol. [Protein]-L-serine epimerase, encoded by HMPREF9387_RS08480 or WP_002923530.1.
- ATP + Protein histidine -> ADP + H+ + Protein N-pros-phosphohistidine in the cytosol. ATP:protein-L-histidine N(pi)-phosphotransferase, encoded by WP_002927099.1 or HMPREF9387_RS10375.

Limonene and pinene degradation
- cis-2-Methyl-5-isopropylhexa-2,5-dienal + H2O + NAD+ <-> cis-2-Methyl-5-isopropylhexa-2,5-dienoic acid + 2 H+ + NADH in the cytosol. cis-2-Methyl-5-isopropylhexa-2,5-dienal dehydrogenase, encoded by WP_002924649.1 or HMPREF9387_RS05570.
- H2O + NAD+ + trans-2-Methyl-5-isopropylhexa-2,5-dienal <-> 2 H+ + NADH + trans-2-Methyl-5-isopropylhexa-2,5-dienoic acid in the cytosol. trans-2-Methyl-5-isopropylhexa-2,5-dienal dehydrogenase, encoded by WP_002924649.1 or HMPREF9387_RS05570.

Primary amine metabolism
- H2O + N-Methyl-2-oxoglutaramate <-> 2-Oxoglutarate + methylammonium in the cytosol. N-Methyl-2-oxoglutaramate methylamidohydrolase, encoded by WP_032908266.1 or WP_002926481.1 or WP_002926327.1.

Oxalate metabolism
- ATP + CoA + H+ + oxalate(2-) <-> AMP + oxalyl-CoA + Diphosphate in the cytosol. Oxalate:CoA ligase (AMP-forming) (EC 6.2.1.8), encoded by HMPREF9387_RS02200 or WP_002925808.1.

Cyanoamino acid metabolism
- (Z)-Phenylacetaldehyde oxime <-> Benzyl cyanide + H2O in the cytosol. (Z)-phenylacetaldehyde-oxime hydro-lyase, encoded by WP_032908231.1 or HMPREF9387_RS02560.

Oxidative phosphorylation
- H2O + Diphosphate -> H+ + 2 phosphate in the cytosol. Inorganic Diphosphatase (EC 3.6.1.1), encoded by HMPREF9387_RS08305 or WP_002923599.1.

Lipoate metabolism
- ATP + Lipoate <-> lipoyl-AMP(1-) + Diphosphate in the cytosol. RE1944 (EC 2.3.1.65), encoded by HMPREF9387_RS05475.

Isoquinoline alkaloid biosynthesis
- 1,2-Dehydroreticulinium + NADPH <-> NADP+ + (R)-Reticuline in the cytosol. (R)-reticuline:NADP+ oxidoreductase, encoded by WP_002915845.1.

Carbon fixation in photosynthetic organisms
- H2O + Sedoheptulose 1,7-bisphosphate -> phosphate + Sedoheptulose 7-phosphate in the cytosol. Sedoheptulose 1,7-bisphosphate 1-phosphohydrolase, encoded by HMPREF9387_RS06805.

Selenoamino acid metabolism
- H2O + Se-Adenosylselenohomocysteine -> Adenosine + Selenohomocysteine in the cytosol. Se-Adenosylselenohomocysteine Hydrolase (EC 3.3.1.1), encoded by HMPREF9387_RS02665 or WP_002925633.1 or WP_002925676.1.

ROS detoxification
- 2 H+ + 2 superoxide -> Hydrogen peroxide + O2 in the cytosol. Superoxide Dismutase (EC 1.15.1.1), encoded by HMPREF9387_RS03325.
- Hydrogen peroxide + Reduced thioredoxin -> 2 H2O + Oxidized thioredoxin in the cytosol. hydrogen peroxide reductase (thioredoxin) (EC 1.11.1.7), encoded by HMPREF9387_RS01540 or HMPREF9387_RS09630 or WP_002924786.1 or WP_002924796.1.

Taurine and hypotaurine metabolism
- H2O + Hypotaurine + NAD+ <-> H+ + NADH + Taurine in the cytosol. Hypotaurine:NAD+ Oxidoreductase, encoded by WP_032908120.1.
- L-arginine + Taurine <-> Ornithine + Taurocyamine in the cytosol. L-arginine:taurine amidinotransferase, encoded by WP_032908308.1 or HMPREF9387_RS09950 or HMPREF9387_RS01515.

Others
- ATP + Dephospho-CoA + H+ <-> Adenine + 2-(5-triphosphoribosyl)-3-dephospho-CoA in the cytosol. triphosphoribosyl-dephospho-CoA synthase, encoded by WP_002894672.1 or HMPREF9387_RS08250 or WP_002898344.1 or HMPREF9387_RS06325.
- H2O + Peptide-L-methionine + Oxidized thioredoxin <-> Peptide-L-methionine (R)-S-oxide + Reduced thioredoxin in the cytosol. Peptide-methionine thioredoxin-disulfide S-oxidoreductase, encoded by WP_002924794.1 or HMPREF9387_RS05190 or HMPREF9387_RS09570 or WP_002926745.1.

CoA catabolism
- N-[(R)-pantothenoyl]-L-cysteinate + ATP <-> N-((R)-4-Phosphopantothenoyl)-L-cysteine + ADP + H+ in the cytosol. ATP:Pantothenate 4-Phosphotransferase (EC 2.7.1.33), encoded by HMPREF9387_RS04795.

Bile acid synthesis
- NAD+ + 5beta-cholestane-3alpha,7alpha,26-triol <-> H+ + NADH + 3alpha,7alpha-dihydroxy-5beta-cholestan-26-al in the cytosol. Alcohol Dehydrogenase Bile Acid Biosynthesis, encoded by HMPREF9387_RS09105 or HMPREF9387_RS00300 or HMPREF9387_RS04280 or WP_002896393.1 or HMPREF9387_RS02450.